D-Glutamine and D-glutamate metabolism in Prevotella sp. CAG:1092 (metagenomic species pangenome msp_0598)
Subsystem of Gut microbiome atlas model msp_0598, a genome-scale metabolic model of Prevotella sp. CAG:1092 (metagenomic species pangenome msp_0598). It holds 3 reactions.
The model file names no subsystems; reactions are grouped by the subsystem or pathway that their identifiers have in BiGG, VMH, KEGG or MetaCyc, so a group may be only a fragment of its pathway.

1. L-Glutamate racemase, EC 5.1.1.3
   L-Glutamate <=> D-Glutamate  (cytosol)

2. UDP-N-acetylmuramoyl-L-alanine:D-glutamate ligase(ADP-forming), EC 6.3.2.9
   ATP + D-Glutamate + UDP-N-acetylmuramoyl-L-alanine => ADP + Phosphate + H+ + UDP-N-acetylmuramoyl-L-alanyl-D-glutamate  (cytosol)

3. UDP-N-acetylmuramate:L-alanine ligase (ADP-forming), EC 6.3.2.8
   ATP + L-Alanine + UDP-MurNAc => ADP + Phosphate + H+ + UDP-N-acetylmuramoyl-L-alanine  (cytosol)